Lactobacillus reuteri strain 609d (Tjmoutinho/Lactobacillus): Nicotinate and nicotinamide metabolism
Organism: Limosilactobacillus reuteri
11 reactions and 8 genes.
The model file names no subsystems; reactions are grouped by the subsystem or pathway that their identifiers have in BiGG, VMH, KEGG or MetaCyc, so a group may be only a fragment of its pathway.

reaction | equation | compartment | EC | gene rule | PMID
ATP:NAD+ 2'-phosphotransferase | ATP + NAD <-> NADP + ADP + H+ | cytosol | 2.7.1.23 | 1598_._319_._peg_._1732 | -
Nicotinate D-ribonucleotide phosphohydrolase | H2O + Nicotinate ribonucleotide -> Phosphate + Nicotinate D-ribonucleoside | cytosol | 3.1.3.5 | 1598_._319_._peg_._1933 | -
Nicotinate D-ribonucleoside:orthophosphate ribosyltransferase | Phosphate + Nicotinate D-ribonucleoside <-> H+ + Niacin + Ribose 1-phosphate | cytosol | 2.4.2.1 | 1598_._319_._peg_._252 | -
Nicotinate D-ribonucleotide:diphosphate phosphoribosyltransferase | PPi + Nicotinate ribonucleotide <-> PRPP + Niacin | cytosol | 2.4.2.11 | 1598_._319_._peg_._1389 | -
Nicotinate-nucleotide:pyrophosphate phosphoribosyltransferase (carboxylating) | H+ + PRPP + Quinolinate -> CO2 + PPi + Nicotinate ribonucleotide | cytosol | 2.4.2.19 | 1598_._319_._peg_._650 | -
ATP:nicotinamide-nucleotide adenylyltransferase | ATP + Nicotinate ribonucleotide <-> PPi + Deamido-NAD | cytosol | 2.7.7.1, 2.7.7.18 | 1598_._319_._peg_._1060 or 1598_._319_._peg_._1060 | -
deamido-NAD+:ammonia ligase (AMP-forming) | ATP + NH3 + Deamido-NAD -> NAD + PPi + AMP + 2 H+ | cytosol | 6.3.1.5, 6.3.5.1 | 1598_._319_._peg_._1388 | -
N-Ribosylnicotinamide:orthophosphate ribosyltransferase | Phosphate + N-Ribosylnicotinamide <-> H+ + Nicotinamide + Ribose 1-phosphate | cytosol | 2.4.2.1 | 1598_._319_._peg_._252 | -
Nicotinamide ribonucleotide phosphohydrolase | H2O + Nicotinamide ribonucleotide -> Phosphate + N-Ribosylnicotinamide | cytosol | 3.1.3.5 | 1598_._319_._peg_._1933 | -
ATP:N-ribosylnicotinamide 5'-phosphotransferase | ATP + N-Ribosylnicotinamide <-> ADP + H+ + Nicotinamide ribonucleotide | cytosol | 2.7.1.22 | 1598_._319_._peg_._2099 | -
ATP:nicotinamide-nucleotide adenylyltransferase | ATP + Nicotinamide ribonucleotide <-> NAD + PPi | cytosol | 2.7.7.1, 2.7.7.18 | 1598_._319_._peg_._1060 | -